# Biosynthesis of unsaturated fatty acids - Brucella canis SVA13
KEGG pathway bcas01040
Organism: Brucella canis SVA13 (Prokaryotes > Bacteria > Alphaproteobacteria > Brucella)
The steps and any description are KEGG's general ones. This genome's genes are matched to them by orthology.
Class: Metabolism > Lipid metabolism

[Reactions]
* Palmitoyl-CoA => Hexadecanoic acid. Palmitoyl-CoA + H2O <=> CoA + Hexadecanoic acid (R01274, EC 3.1.2.2, 3.1.2.20, 3.1.2.-). Catalysed by acyl-CoA thioesterase I: DA85_00415; acyl-CoA thioesterase II: DA85_09110; acyl-CoA thioesterase: DA85_07235.
